# Metabolic pathways - Aerosticca soli (part 2 of 8)
KEGG pathway rbd01100
Organism: Aerosticca soli (Prokaryotes > Bacteria > other Gammaproteobacteria > Aerosticca)
Derived from the reference map by orthology, which does not show that the pathway is active here.
Only part of this genome's gene assignments is listed here.

Pentose phosphate pathway (Pentose phosphate cycle) (module M00004, complete in this genome):
Step 3: 6-Phospho-D-gluconate <=> D-Ribulose 5-phosphate. 6-Phospho-D-gluconate + NADP+ <=> D-Ribulose 5-phosphate + CO2 + NADPH + H+ (R01528, EC 1.1.1.44). Catalysed by 6-phosphogluconate dehydrogenase: ALSL_0107, ALSL_0190. Alternatively: 6-Phospho-D-gluconate + NAD+ <=> D-Ribulose 5-phosphate + CO2 + NADH + H+ (R10221, EC 1.1.1.343). Catalysed by 6-phosphogluconate dehydrogenase: ALSL_0107, ALSL_0190.
Step 4: D-Ribulose 5-phosphate <=> D-Xylulose 5-phosphate (R01529, EC 5.1.3.1). Catalysed by ribulose-phosphate 3-epimerase: ALSL_2205.
Step 5: From the product of step 3: D-Ribulose 5-phosphate <=> D-Ribose 5-phosphate. D-Ribose 5-phosphate <=> D-Ribulose 5-phosphate (R01056, EC 5.3.1.6). Catalysed by ribose 5-phosphate isomerase A: ALSL_2280.
Step 6: D-Ribose 5-phosphate + D-Xylulose 5-phosphate <=> Sedoheptulose 7-phosphate + D-Glyceraldehyde 3-phosphate. Sedoheptulose 7-phosphate + D-Glyceraldehyde 3-phosphate <=> D-Ribose 5-phosphate + D-Xylulose 5-phosphate (R01641, EC 2.2.1.1). Catalysed by transketolase: ALSL_2391.
Step 7: Sedoheptulose 7-phosphate + D-Glyceraldehyde 3-phosphate <=> D-Erythrose 4-phosphate + D-Fructose 6-phosphate (R08575, EC 2.2.1.2). Catalysed by transaldolase: ALSL_0188.
Step 8: D-Erythrose 4-phosphate + D-Xylulose 5-phosphate <=> D-Fructose 6-phosphate + D-Glyceraldehyde 3-phosphate. D-Fructose 6-phosphate + D-Glyceraldehyde 3-phosphate <=> D-Erythrose 4-phosphate + D-Xylulose 5-phosphate (R01067, EC 2.2.1.1). Catalysed by transketolase: ALSL_2391.
Step 9: D-Fructose 6-phosphate <=> alpha-D-Glucose 6-phosphate. alpha-D-Glucose 6-phosphate <=> D-Fructose 6-phosphate (R13199, EC 5.3.1.9). Catalysed by glucose-6-phosphate isomerase: ALSL_0189.
Step 10: alpha-D-Glucose 6-phosphate <=> beta-D-Glucose 6-phosphate (R02739, EC 5.3.1.9). Catalysed by glucose-6-phosphate isomerase: ALSL_0189.

Valine/isoleucine biosynthesis, pyruvate => valine / 2-oxobutanoate => isoleucine (module M00019, complete in this genome):
Step 1: Pyruvate <=> (S)-2-Acetolactate. (S)-2-Acetolactate + CO2 <=> 2 Pyruvate (R00226, EC 2.2.1.6). Catalysed by acetolactate synthase I/II/III large subunit: ALSL_0327; acetolactate synthase I/III small subunit: ALSL_0326.
Step 2: (S)-2-Acetolactate <=> 3-Hydroxy-3-methyl-2-oxobutanoic acid (R05071, EC 1.1.1.86). Catalysed by ketol-acid reductoisomerase: ALSL_0328.
Step 3: 3-Hydroxy-3-methyl-2-oxobutanoic acid => (R)-2,3-Dihydroxy-3-methylbutanoate. (R)-2,3-Dihydroxy-3-methylbutanoate + NADP+ <=> 3-Hydroxy-3-methyl-2-oxobutanoic acid + NADPH + H+ (R04440, EC 1.1.1.86). Catalysed by ketol-acid reductoisomerase: ALSL_0328.
* Alternative to steps 2-3: (S)-2-Acetolactate => (R)-2,3-Dihydroxy-3-methylbutanoate. (R)-2,3-Dihydroxy-3-methylbutanoate + NADP+ <=> (S)-2-Acetolactate + NADPH + H+ (R04439, EC 1.1.1.86). Catalysed by ketol-acid reductoisomerase: ALSL_0328.
Step 4: (R)-2,3-Dihydroxy-3-methylbutanoate <=> 3-Methyl-2-oxobutanoic acid. (R)-2,3-Dihydroxy-3-methylbutanoate <=> 3-Methyl-2-oxobutanoic acid + H2O (R04441, EC 4.2.1.9). Catalysed by dihydroxy-acid dehydratase: ALSL_0329.
Step 5: 3-Methyl-2-oxobutanoic acid <=> L-Valine. L-Valine + 2-Oxoglutarate <=> 3-Methyl-2-oxobutanoic acid + L-Glutamate (R01214, EC 2.6.1.42). Catalysed by branched-chain amino acid aminotransferase: ALSL_0333.
Step 6: New starting compound: 2-Oxobutanoate <=> (S)-2-Aceto-2-hydroxybutanoate. Pyruvate + 2-Oxobutanoate <=> (S)-2-Aceto-2-hydroxybutanoate + CO2 (R08648, EC 2.2.1.6). Catalysed by acetolactate synthase I/II/III large subunit: ALSL_0327; acetolactate synthase I/III small subunit: ALSL_0326.
Step 7: (S)-2-Aceto-2-hydroxybutanoate <=> (R)-3-Hydroxy-3-methyl-2-oxopentanoate (R05069, EC 1.1.1.86). Catalysed by ketol-acid reductoisomerase: ALSL_0328.
Step 8: (R)-3-Hydroxy-3-methyl-2-oxopentanoate => (R)-2,3-Dihydroxy-3-methylpentanoate. (R)-2,3-Dihydroxy-3-methylpentanoate + NADP+ <=> (R)-3-Hydroxy-3-methyl-2-oxopentanoate + NADPH + H+ (R05068, EC 1.1.1.86). Catalysed by ketol-acid reductoisomerase: ALSL_0328.
Step 9: (R)-2,3-Dihydroxy-3-methylpentanoate <=> (S)-3-Methyl-2-oxopentanoic acid. (R)-2,3-Dihydroxy-3-methylpentanoate <=> (S)-3-Methyl-2-oxopentanoic acid + H2O (R05070, EC 4.2.1.9). Catalysed by dihydroxy-acid dehydratase: ALSL_0329.
Step 10: (S)-3-Methyl-2-oxopentanoic acid <=> L-Isoleucine. L-Isoleucine + 2-Oxoglutarate <=> (S)-3-Methyl-2-oxopentanoic acid + L-Glutamate (R02199, EC 2.6.1.42). Catalysed by branched-chain amino acid aminotransferase: ALSL_0333.

Heme biosynthesis, plants and bacteria, glutamate => heme (module M00121, complete in this genome):
Step 1: L-Glutamate <=> L-Glutamyl-tRNA(Glu). tRNA(Glu) + L-Glutamate + ATP <=> L-Glutamyl-tRNA(Glu) + Diphosphate + AMP (R05578, EC 6.1.1.17). Catalysed by glutamyl-tRNA synthetase: ALSL_0994.
Step 2: L-Glutamyl-tRNA(Glu) <=> (S)-4-Amino-5-oxopentanoate. L-Glutamyl-tRNA(Glu) + NADPH + H+ <=> (S)-4-Amino-5-oxopentanoate + tRNA(Glu) + NADP+ (R04109, EC 1.2.1.70). Catalysed by glutamyl-tRNA reductase: ALSL_0931.
Step 3: (S)-4-Amino-5-oxopentanoate <=> 5-Aminolevulinate. 5-Aminolevulinate <=> (S)-4-Amino-5-oxopentanoate (R02272, EC 5.4.3.8). Catalysed by glutamate-1-semialdehyde 2,1-aminomutase: ALSL_2095.
Step 4: 5-Aminolevulinate <=> Porphobilinogen. 2 5-Aminolevulinate <=> Porphobilinogen + 2 H2O (R00036, EC 4.2.1.24). Catalysed by porphobilinogen synthase: ALSL_0365.
Step 5: Porphobilinogen <=> Hydroxymethylbilane. 4 Porphobilinogen + H2O <=> Hydroxymethylbilane + 4 Ammonia (R00084, EC 2.5.1.61). Catalysed by hydroxymethylbilane synthase: ALSL_2592.
Step 6: Hydroxymethylbilane <=> Uroporphyrinogen III. Hydroxymethylbilane <=> Uroporphyrinogen III + H2O (R03165, EC 4.2.1.75). Catalysed by uroporphyrinogen-III synthase: ALSL_0419.
Step 7: Uroporphyrinogen III <=> Coproporphyrinogen III. Uroporphyrinogen III <=> Coproporphyrinogen III + 4 CO2 (R03197, EC 4.1.1.37). Catalysed by uroporphyrinogen decarboxylase: ALSL_1061.
Step 8: Coproporphyrinogen III <=> Protoporphyrinogen IX. Coproporphyrinogen III + Oxygen <=> Protoporphyrinogen IX + 2 CO2 + 2 H2O (R03220, EC 1.3.3.3). Catalysed by coproporphyrinogen III oxidase: ALSL_2366. Alternatively: Coproporphyrinogen III + 2 S-Adenosyl-L-methionine <=> Protoporphyrinogen IX + 2 CO2 + 2 L-Methionine + 2 5'-Deoxyadenosine (R06895, EC 1.3.98.3). Catalysed by oxygen-independent coproporphyrinogen III oxidase: ALSL_0702.
Step 9: Protoporphyrinogen IX <=> Protoporphyrin. Protoporphyrinogen IX + 3 Acceptor <=> Protoporphyrin + 3 Reduced acceptor (R12605, EC 1.3.99.-). Catalysed by protoporphyrinogen IX oxidase: ALSL_1698.
Step 10: Protoporphyrin <=> Heme. Protoporphyrin + Fe2+ <=> Heme + 2 H+ (R00310, EC 4.98.1.1). Catalysed by protoporphyrin/coproporphyrin ferrochelatase: ALSL_2238.

Histidine biosynthesis, PRPP => histidine (module M00026, complete in this genome):
Step 1: 5-Phospho-alpha-D-ribose 1-diphosphate <=> 1-(5-Phospho-D-ribosyl)-ATP. 1-(5-Phospho-D-ribosyl)-ATP + Diphosphate <=> ATP + 5-Phospho-alpha-D-ribose 1-diphosphate (R01071, EC 2.4.2.17). Catalysed by ATP phosphoribosyltransferase: ALSL_1897.
Step 2: 1-(5-Phospho-D-ribosyl)-ATP <=> Phosphoribosyl-AMP. 1-(5-Phospho-D-ribosyl)-ATP + H2O <=> Phosphoribosyl-AMP + Diphosphate (R04035, EC 3.6.1.31). Catalysed by phosphoribosyl-AMP cyclohydrolase / phosphoribosyl-ATP pyrophosphohydrolase: ALSL_1890.
Step 3: Phosphoribosyl-AMP <=> 5-(5-Phospho-D-ribosylaminoformimino)-1-(5-phosphoribosyl)-imidazole-4-carboxamide. Phosphoribosyl-AMP + H2O <=> 5-(5-Phospho-D-ribosylaminoformimino)-1-(5-phosphoribosyl)-imidazole-4-carboxamide (R04037, EC 3.5.4.19). Catalysed by phosphoribosyl-AMP cyclohydrolase / phosphoribosyl-ATP pyrophosphohydrolase: ALSL_1890.
Step 4: 5-(5-Phospho-D-ribosylaminoformimino)-1-(5-phosphoribosyl)-imidazole-4-carboxamide <=> N-(5'-Phospho-D-1'-ribulosylformimino)-5-amino-1-(5''-phospho-D-ribosyl)-4-imidazolecarboxamide (R04640, EC 5.3.1.16). Catalysed by phosphoribosylformimino-5-aminoimidazole carboxamide ribotide isomerase: ALSL_1892.
Step 5: N-(5'-Phospho-D-1'-ribulosylformimino)-5-amino-1-(5''-phospho-D-ribosyl)-4-imidazolecarboxamide <=> D-erythro-1-(Imidazol-4-yl)glycerol 3-phosphate. N-(5'-Phospho-D-1'-ribulosylformimino)-5-amino-1-(5''-phospho-D-ribosyl)-4-imidazolecarboxamide + L-Glutamine <=> D-erythro-1-(Imidazol-4-yl)glycerol 3-phosphate + 1-(5'-Phosphoribosyl)-5-amino-4-imidazolecarboxamide + L-Glutamate (R04558, EC 4.3.2.10). Catalysed by imidazole glycerol-phosphate synthase subunit HisF: ALSL_1891; imidazole glycerol-phosphate synthase subunit HisH: ALSL_1893.
Step 6: D-erythro-1-(Imidazol-4-yl)glycerol 3-phosphate <=> 3-(Imidazol-4-yl)-2-oxopropyl phosphate. D-erythro-1-(Imidazol-4-yl)glycerol 3-phosphate <=> 3-(Imidazol-4-yl)-2-oxopropyl phosphate + H2O (R03457, EC 4.2.1.19). Catalysed by imidazoleglycerol-phosphate dehydratase / histidinol-phosphatase: ALSL_1894.
Step 7: 3-(Imidazol-4-yl)-2-oxopropyl phosphate <=> L-Histidinol phosphate. L-Histidinol phosphate + 2-Oxoglutarate <=> 3-(Imidazol-4-yl)-2-oxopropyl phosphate + L-Glutamate (R03243, EC 2.6.1.9). Catalysed by histidinol-phosphate aminotransferase: ALSL_1895.
Step 8: L-Histidinol phosphate <=> L-Histidinol. L-Histidinol phosphate + H2O <=> L-Histidinol + Orthophosphate (R03013, EC 3.1.3.15). Catalysed by imidazoleglycerol-phosphate dehydratase / histidinol-phosphatase: ALSL_1894; histidinol-phosphatase: ALSL_0907.
Step 9: L-Histidinol <=> L-Histidinal. L-Histidinol + NAD+ <=> L-Histidinal + NADH + H+ (R03012, EC 1.1.1.23). Catalysed by histidinol dehydrogenase: ALSL_1896.
Step 10: L-Histidinal <=> L-Histidine. L-Histidinal + H2O + NAD+ <=> L-Histidine + NADH + H+ (R01163, EC 1.1.1.23). Catalysed by histidinol dehydrogenase: ALSL_1896.

Glycolysis (Embden-Meyerhof pathway), glucose => pyruvate (module M00001, complete in this genome):
Step 1: alpha-D-Glucose <=> alpha-D-Glucose 6-phosphate. ATP + alpha-D-Glucose <=> ADP + alpha-D-Glucose 6-phosphate (R01786, EC 2.7.1.2). Catalysed by glucokinase: ALSL_0361.
Step 2: alpha-D-Glucose 6-phosphate <=> D-Fructose 6-phosphate. Reaction R13199 (ALSL_0189), as in step 9 of module M00004.
Step 3: D-Fructose 6-phosphate <=> D-Fructose 1,6-bisphosphate. ATP + D-Fructose 6-phosphate <=> ADP + D-Fructose 1,6-bisphosphate (R00756, EC 2.7.1.11). Catalysed by ATP-dependent phosphofructokinase / diphosphate-dependent phosphofructokinase: ALSL_2103.
Step 4: D-Fructose 1,6-bisphosphate <=> Glycerone phosphate + D-Glyceraldehyde 3-phosphate (R01068, EC 4.1.2.13). Catalysed by fructose-bisphosphate aldolase, class I: ALSL_2394.
Step 5: Glycerone phosphate <=> D-Glyceraldehyde 3-phosphate. D-Glyceraldehyde 3-phosphate <=> Glycerone phosphate (R01015, EC 5.3.1.1). Catalysed by triosephosphate isomerase (TIM): ALSL_1946.
Step 6: D-Glyceraldehyde 3-phosphate <=> 3-Phospho-D-glyceroyl phosphate. D-Glyceraldehyde 3-phosphate + Orthophosphate + NAD+ <=> 3-Phospho-D-glyceroyl phosphate + NADH + H+ (R01061, EC 1.2.1.12). Catalysed by glyceraldehyde 3-phosphate dehydrogenase (phosphorylating): ALSL_2126.
Step 7: 3-Phospho-D-glyceroyl phosphate <=> 3-Phospho-D-glycerate. ATP + 3-Phospho-D-glycerate <=> ADP + 3-Phospho-D-glyceroyl phosphate (R01512, EC 2.7.2.3). Catalysed by phosphoglycerate kinase: ALSL_2390.
Step 8: 3-Phospho-D-glycerate <=> 2-Phospho-D-glycerate. 2-Phospho-D-glycerate <=> 3-Phospho-D-glycerate (R01518, EC 5.4.2.11). Catalysed by 2,3-bisphosphoglycerate-dependent phosphoglycerate mutase: ALSL_2364.
Step 9: 2-Phospho-D-glycerate <=> Phosphoenolpyruvate. 2-Phospho-D-glycerate <=> Phosphoenolpyruvate + H2O (R00658, EC 4.2.1.11). Catalysed by enolase 1/2/3: ALSL_1874.
Step 10: Phosphoenolpyruvate <=> Pyruvate. ATP + Pyruvate <=> ADP + Phosphoenolpyruvate (R00200, EC 2.7.1.40). Catalysed by pyruvate kinase: ALSL_0426.

Lysine biosynthesis, succinyl-DAP pathway, aspartate => lysine (module M00016, complete in this genome):
Step 1: L-Aspartate <=> 4-Phospho-L-aspartate. ATP + L-Aspartate <=> ADP + 4-Phospho-L-aspartate (R00480, EC 2.7.2.4). Catalysed by bifunctional diaminopimelate decarboxylase / aspartate kinase: ALSL_0761.
Step 2: 4-Phospho-L-aspartate <=> L-Aspartate 4-semialdehyde. L-Aspartate 4-semialdehyde + Orthophosphate + NADP+ <=> 4-Phospho-L-aspartate + NADPH + H+ (R02291, EC 1.2.1.11). Catalysed by aspartate-semialdehyde dehydrogenase: ALSL_1015.
Step 3: L-Aspartate 4-semialdehyde <=> (2S,4S)-4-Hydroxy-2,3,4,5-tetrahydrodipicolinate. L-Aspartate 4-semialdehyde + Pyruvate <=> (2S,4S)-4-Hydroxy-2,3,4,5-tetrahydrodipicolinate + H2O (R10147, EC 4.3.3.7). Catalysed by 4-hydroxy-tetrahydrodipicolinate synthase: ALSL_1366.
Step 4: (2S,4S)-4-Hydroxy-2,3,4,5-tetrahydrodipicolinate <=> 2,3,4,5-Tetrahydrodipicolinate. 2,3,4,5-Tetrahydrodipicolinate + NAD+ + H2O <=> (2S,4S)-4-Hydroxy-2,3,4,5-tetrahydrodipicolinate + NADH + H+ (R04198, EC 1.17.1.8). Catalysed by 4-hydroxy-tetrahydrodipicolinate reductase: ALSL_1144. Alternatively: 2,3,4,5-Tetrahydrodipicolinate + NADP+ + H2O <=> (2S,4S)-4-Hydroxy-2,3,4,5-tetrahydrodipicolinate + NADPH + H+ (R04199, EC 1.17.1.8). Catalysed by 4-hydroxy-tetrahydrodipicolinate reductase: ALSL_1144.
Step 5: 2,3,4,5-Tetrahydrodipicolinate <=> N-Succinyl-2-L-amino-6-oxoheptanedioate. Succinyl-CoA + 2,3,4,5-Tetrahydrodipicolinate + H2O <=> CoA + N-Succinyl-2-L-amino-6-oxoheptanedioate (R04365, EC 2.3.1.117). Catalysed by 2,3,4,5-tetrahydropyridine-2,6-dicarboxylate N-succinyltransferase: ALSL_1106.
Step 6: N-Succinyl-2-L-amino-6-oxoheptanedioate <=> N-Succinyl-LL-2,6-diaminoheptanedioate. N-Succinyl-LL-2,6-diaminoheptanedioate + 2-Oxoglutarate <=> N-Succinyl-2-L-amino-6-oxoheptanedioate + L-Glutamate (R04475, EC 2.6.1.17). Catalysed by acetylornithine/N-succinyldiaminopimelate aminotransferase: ALSL_2099.
Step 7: N-Succinyl-LL-2,6-diaminoheptanedioate <=> LL-2,6-Diaminoheptanedioate. N-Succinyl-LL-2,6-diaminoheptanedioate + H2O <=> Succinate + LL-2,6-Diaminoheptanedioate (R02734, EC 3.5.1.18). Catalysed by succinyl-diaminopimelate desuccinylase: ALSL_1108.
Step 8: LL-2,6-Diaminoheptanedioate <=> meso-2,6-Diaminoheptanedioate (R02735, EC 5.1.1.7). Catalysed by diaminopimelate epimerase: ALSL_2681.
Step 9: meso-2,6-Diaminoheptanedioate <=> L-Lysine. meso-2,6-Diaminoheptanedioate <=> L-Lysine + CO2 (R00451, EC 4.1.1.20). Catalysed by bifunctional diaminopimelate decarboxylase / aspartate kinase: ALSL_0761.

Riboflavin biosynthesis, plants and bacteria, GTP => riboflavin/FMN/FAD (module M00125, complete in this genome):
Step 1: GTP <=> 2,5-Diamino-6-(5-phospho-D-ribosylamino)pyrimidin-4(3H)-one. GTP + 4 H2O <=> Formate + 2,5-Diamino-6-(5-phospho-D-ribosylamino)pyrimidin-4(3H)-one + 2 Orthophosphate (R00425, EC 3.5.4.25). Catalysed by 3,4-dihydroxy 2-butanone 4-phosphate synthase / GTP cyclohydrolase II: ALSL_2163.
Step 2: 2,5-Diamino-6-(5-phospho-D-ribosylamino)pyrimidin-4(3H)-one <=> 5-Amino-6-(5'-phosphoribosylamino)uracil. 2,5-Diamino-6-(5-phospho-D-ribosylamino)pyrimidin-4(3H)-one + H2O <=> 5-Amino-6-(5'-phosphoribosylamino)uracil + Ammonia (R03459, EC 3.5.4.26). Catalysed by diaminohydroxyphosphoribosylaminopyrimidine deaminase / 5-amino-6-(5-phosphoribosylamino)uracil reductase: ALSL_1433.
Step 3: 5-Amino-6-(5'-phosphoribosylamino)uracil <=> 5-Amino-6-(5'-phospho-D-ribitylamino)uracil. 5-Amino-6-(5'-phospho-D-ribitylamino)uracil + NADP+ <=> 5-Amino-6-(5'-phosphoribosylamino)uracil + NADPH + H+ (R03458, EC 1.1.1.193). Catalysed by diaminohydroxyphosphoribosylaminopyrimidine deaminase / 5-amino-6-(5-phosphoribosylamino)uracil reductase: ALSL_1433.
Step 4: 5-Amino-6-(5'-phospho-D-ribitylamino)uracil <=> 5-Amino-6-(1-D-ribitylamino)uracil. 5-Amino-6-(5'-phospho-D-ribitylamino)uracil + H2O <=> 5-Amino-6-(1-D-ribitylamino)uracil + Orthophosphate (R07280, EC 3.1.3.104). Catalysed by FMN hydrolase / 5-amino-6-(5-phospho-D-ribitylamino)uracil phosphatase: ALSL_2219.
Step 5: New starting compound: D-Ribulose 5-phosphate <=> L-3,4-Dihydroxybutan-2-one 4-phosphate. D-Ribulose 5-phosphate <=> L-3,4-Dihydroxybutan-2-one 4-phosphate + Formate (R07281, EC 4.1.99.12). Catalysed by 3,4-dihydroxy 2-butanone 4-phosphate synthase / GTP cyclohydrolase II: ALSL_2163.
Step 6: 5-Amino-6-(1-D-ribitylamino)uracil + L-3,4-Dihydroxybutan-2-one 4-phosphate <=> 6,7-Dimethyl-8-(D-ribityl)lumazine. 5-Amino-6-(1-D-ribitylamino)uracil + L-3,4-Dihydroxybutan-2-one 4-phosphate <=> 6,7-Dimethyl-8-(D-ribityl)lumazine + 2 H2O + Orthophosphate (R04457, EC 2.5.1.78). Catalysed by 6,7-dimethyl-8-ribityllumazine synthase: ALSL_1294.
Step 7: 6,7-Dimethyl-8-(D-ribityl)lumazine <=> Riboflavin. 2 6,7-Dimethyl-8-(D-ribityl)lumazine <=> Riboflavin + 5-Amino-6-(1-D-ribitylamino)uracil (R00066, EC 2.5.1.9). Catalysed by riboflavin synthase: ALSL_2164.
Step 8: Riboflavin <=> FMN. ATP + Riboflavin <=> ADP + FMN (R00549, EC 2.7.1.26). Catalysed by riboflavin kinase / FMN adenylyltransferase: ALSL_1768.
Step 9: FMN <=> FAD. ATP + FMN <=> Diphosphate + FAD (R00161, EC 2.7.7.2). Catalysed by riboflavin kinase / FMN adenylyltransferase: ALSL_1768.

Leucine degradation, leucine => acetoacetate + acetyl-CoA (module M00036, complete in this genome):
Step 1: L-Leucine <=> 4-Methyl-2-oxopentanoate. L-Leucine + 2-Oxoglutarate <=> 4-Methyl-2-oxopentanoate + L-Glutamate (R01090, EC 2.6.1.42). Catalysed by branched-chain amino acid aminotransferase: ALSL_0333.
Step 2: 4-Methyl-2-oxopentanoate + Enzyme N6-(lipoyl)lysine => [Dihydrolipoyllysine-residue (2-methylpropanoyl)transferase] S-(3-methylbutanoyl)dihydrolipoyllysine. 4-Methyl-2-oxopentanoate + Thiamin diphosphate <=> 3-Methyl-1-hydroxybutyl-ThPP + CO2 (R07601, EC 1.2.4.4). Catalysed by 2-oxoisovalerate dehydrogenase E1 component subunit alpha: ALSL_0692; 2-oxoisovalerate dehydrogenase E1 component subunit beta: ALSL_0691; 2-oxoisovalerate dehydrogenase E1 component: ALSL_1588. Then: 3-Methyl-1-hydroxybutyl-ThPP + Enzyme N6-(lipoyl)lysine <=> [Dihydrolipoyllysine-residue (2-methylpropanoyl)transferase] S-(3-methylbutanoyl)dihydrolipoyllysine + Thiamin diphosphate (R07602, EC 1.2.4.4). Catalysed by 2-oxoisovalerate dehydrogenase E1 component subunit alpha: ALSL_0692; 2-oxoisovalerate dehydrogenase E1 component subunit beta: ALSL_0691; 2-oxoisovalerate dehydrogenase E1 component: ALSL_1588.
Step 3: [Dihydrolipoyllysine-residue (2-methylpropanoyl)transferase] S-(3-methylbutanoyl)dihydrolipoyllysine <=> 3-Methylbutanoyl-CoA + Enzyme N6-(dihydrolipoyl)lysine. 3-Methylbutanoyl-CoA + Enzyme N6-(dihydrolipoyl)lysine <=> CoA + [Dihydrolipoyllysine-residue (2-methylpropanoyl)transferase] S-(3-methylbutanoyl)dihydrolipoyllysine (R04097, EC 2.3.1.168). Catalysed by 2-oxoisovalerate dehydrogenase E2 component (dihydrolipoyl transacylase): ALSL_0690.
Step 4: Enzyme N6-(dihydrolipoyl)lysine <=> Enzyme N6-(lipoyl)lysine. Reaction R07618 (ALSL_0626, ALSL_0846), as in step 6 of module M00009.
Step 5: From the product of step 3: 3-Methylbutanoyl-CoA <=> 3-Methylcrotonyl-CoA. 3-Methylbutanoyl-CoA + FAD <=> 3-Methylcrotonyl-CoA + FADH2 (R04095, EC 1.3.8.4). Catalysed by isovaleryl-CoA dehydrogenase: ALSL_1832.
Step 6: 3-Methylcrotonyl-CoA <=> 3-Methylglutaconyl-CoA. ATP + 3-Methylcrotonyl-CoA + HCO3- <=> ADP + Orthophosphate + 3-Methylglutaconyl-CoA (R04138, EC 6.4.1.4). Catalysed by 3-methylcrotonyl-CoA carboxylase alpha subunit: ALSL_1218; 3-methylcrotonyl-CoA carboxylase beta subunit: ALSL_1836.
Step 7: 3-Methylglutaconyl-CoA <=> (S)-3-Hydroxy-3-methylglutaryl-CoA. (S)-3-Hydroxy-3-methylglutaryl-CoA <=> 3-Methylglutaconyl-CoA + H2O (R02085, EC 4.2.1.18). Catalysed by methylglutaconyl-CoA hydratase: ALSL_1840.
Step 8: (S)-3-Hydroxy-3-methylglutaryl-CoA <=> Acetoacetate. (S)-3-Hydroxy-3-methylglutaryl-CoA <=> Acetyl-CoA + Acetoacetate (R01360, EC 4.1.3.4). Catalysed by hydroxymethylglutaryl-CoA lyase: ALSL_1217.

Siroheme biosynthesis, glutamyl-tRNA => siroheme (module M00846, complete in this genome):
Step 1: L-Glutamyl-tRNA(Glu) <=> (S)-4-Amino-5-oxopentanoate. Reaction R04109 (ALSL_0931), as in step 2 of module M00121.
Step 2: (S)-4-Amino-5-oxopentanoate <=> 5-Aminolevulinate. Reaction R02272 (ALSL_2095), as in step 3 of module M00121.
Step 3: 5-Aminolevulinate <=> Porphobilinogen. Reaction R00036 (ALSL_0365), as in step 4 of module M00121.
Step 4: Porphobilinogen <=> Hydroxymethylbilane. Reaction R00084 (ALSL_2592), as in step 5 of module M00121.
Step 5: Hydroxymethylbilane <=> Uroporphyrinogen III. Reaction R03165 (ALSL_0419), as in step 6 of module M00121.
Step 6: Uroporphyrinogen III <=> Precorrin 2. 2 S-Adenosyl-L-methionine + Uroporphyrinogen III <=> 2 S-Adenosyl-L-homocysteine + Precorrin 2 (R03194, EC 2.1.1.107). Catalysed by uroporphyrin-III C-methyltransferase / precorrin-2 dehydrogenase / sirohydrochlorin ferrochelatase: ALSL_0638; uroporphyrin-III C-methyltransferase: ALSL_0420.
Step 7: Precorrin 2 <=> Sirohydrochlorin. Precorrin 2 + NAD+ <=> Sirohydrochlorin + NADH + H+ (R03947, EC 1.3.1.76). Catalysed by uroporphyrin-III C-methyltransferase / precorrin-2 dehydrogenase / sirohydrochlorin ferrochelatase: ALSL_0638.
Step 8: Sirohydrochlorin <=> Siroheme. Siroheme + 2 H+ <=> Fe2+ + Sirohydrochlorin (R02864, EC 4.99.1.4). Catalysed by uroporphyrin-III C-methyltransferase / precorrin-2 dehydrogenase / sirohydrochlorin ferrochelatase: ALSL_0638.

Arginine biosynthesis, glutamate => acetylcitrulline => arginine (module M00845, complete in this genome):
Step 1: L-Glutamate <=> N-Acetyl-L-glutamate. Acetyl-CoA + L-Glutamate <=> CoA + N-Acetyl-L-glutamate (R00259, EC 2.3.1.1). Catalysed by bifunctional N-acetylglutamate synthase/kinase: ALSL_1200.
Step 2: N-Acetyl-L-glutamate <=> N-Acetyl-L-glutamate 5-phosphate. ATP + N-Acetyl-L-glutamate <=> ADP + N-Acetyl-L-glutamate 5-phosphate (R02649, EC 2.7.2.8). Catalysed by bifunctional N-acetylglutamate synthase/kinase: ALSL_1200.
Step 3: N-Acetyl-L-glutamate 5-phosphate <=> N-Acetyl-L-glutamate 5-semialdehyde. N-Acetyl-L-glutamate 5-semialdehyde + Orthophosphate + NADP+ <=> N-Acetyl-L-glutamate 5-phosphate + NADPH + H+ (R03443, EC 1.2.1.38). Catalysed by N-acetyl-gamma-glutamyl-phosphate reductase: ALSL_1202.
Step 4: N-Acetyl-L-glutamate 5-semialdehyde <=> N-Acetylornithine. N-Acetylornithine + 2-Oxoglutarate <=> N-Acetyl-L-glutamate 5-semialdehyde + L-Glutamate (R02283, EC 2.6.1.11). Catalysed by acetylornithine/N-succinyldiaminopimelate aminotransferase: ALSL_2099.
Step 5: N-Acetylornithine + Carbamoyl phosphate <=> N-Acetyl-L-citrulline. Carbamoyl phosphate + N-Acetylornithine <=> Orthophosphate + N-Acetyl-L-citrulline (R07245, EC 2.1.3.9). Catalysed by N-acetylornithine carbamoyltransferase: ALSL_1196.
Step 6: N-Acetyl-L-citrulline <=> L-Citrulline. N-Acetyl-L-citrulline + H2O <=> Acetate + L-Citrulline (R09107, EC 3.5.1.16). Catalysed by acetylornithine deacetylase: ALSL_1199.
Step 7: L-Citrulline + L-Aspartate <=> N-(L-Arginino)succinate. ATP + L-Citrulline + L-Aspartate <=> AMP + Diphosphate + N-(L-Arginino)succinate (R01954, EC 6.3.4.5). Catalysed by argininosuccinate synthase: ALSL_1198.
Step 8: N-(L-Arginino)succinate <=> L-Arginine + Fumarate. N-(L-Arginino)succinate <=> Fumarate + L-Arginine (R01086, EC 4.3.2.1). Catalysed by argininosuccinate lyase: ALSL_1203.

PreQ1 biosynthesis, GTP => 7-Aminomethyl-7-deazaguanine (module M00988, complete in this genome):
Step 1: GTP <=> Formamidopyrimidine nucleoside triphosphate. GTP + H2O <=> Formamidopyrimidine nucleoside triphosphate (R00428, EC 3.5.4.16). Catalysed by GTP cyclohydrolase IA: ALSL_0407; GTP cyclohydrolase IB: ALSL_1760.
Step 2: Formamidopyrimidine nucleoside triphosphate <=> 2,5-Diaminopyrimidine nucleoside triphosphate. Formamidopyrimidine nucleoside triphosphate + H2O <=> 2,5-Diaminopyrimidine nucleoside triphosphate + Formate (R05046, EC 3.5.4.16). Catalysed by GTP cyclohydrolase IA: ALSL_0407; GTP cyclohydrolase IB: ALSL_1760.
Step 3: 2,5-Diaminopyrimidine nucleoside triphosphate <=> 2,5-Diamino-6-(5'-triphosphoryl-3',4'-trihydroxy-2'-oxopentyl)-amino-4-oxopyrimidine (R05048, EC 3.5.4.16). Catalysed by GTP cyclohydrolase IA: ALSL_0407; GTP cyclohydrolase IB: ALSL_1760.
Step 4: 2,5-Diamino-6-(5'-triphosphoryl-3',4'-trihydroxy-2'-oxopentyl)-amino-4-oxopyrimidine <=> 7,8-Dihydroneopterin 3'-triphosphate. 7,8-Dihydroneopterin 3'-triphosphate + H2O <=> 2,5-Diamino-6-(5'-triphosphoryl-3',4'-trihydroxy-2'-oxopentyl)-amino-4-oxopyrimidine (R04639, EC 3.5.4.16). Catalysed by GTP cyclohydrolase IA: ALSL_0407; GTP cyclohydrolase IB: ALSL_1760.
Step 5: 7,8-Dihydroneopterin 3'-triphosphate <=> 6-Carboxy-5,6,7,8-tetrahydropterin. 7,8-Dihydroneopterin 3'-triphosphate + H2O <=> 6-Carboxy-5,6,7,8-tetrahydropterin + Acetaldehyde + Triphosphate (R09959, EC 4.1.2.50). Catalysed by 6-pyruvoyltetrahydropterin/6-carboxytetrahydropterin synthase: ALSL_0192.
Step 6: 6-Carboxy-5,6,7,8-tetrahydropterin <=> 7-Carboxy-7-carbaguanine. 6-Carboxy-5,6,7,8-tetrahydropterin <=> 7-Carboxy-7-carbaguanine + Ammonia (R10002, EC 4.3.99.3). Catalysed by 7-carboxy-7-deazaguanine synthase: ALSL_1739.
Step 7: 7-Carboxy-7-carbaguanine <=> 7-Cyano-7-carbaguanine. 2 ATP + Ammonia + 7-Carboxy-7-carbaguanine <=> 2 AMP + 2 Diphosphate + 7-Cyano-7-carbaguanine (R09978, EC 6.3.4.20). Catalysed by 7-cyano-7-deazaguanine synthase: ALSL_1738.
Step 8: 7-Cyano-7-carbaguanine <=> 7-Aminomethyl-7-carbaguanine. 7-Aminomethyl-7-carbaguanine + 2 NADP+ <=> 7-Cyano-7-carbaguanine + 2 NADPH + 2 H+ (R07605, EC 1.7.1.13). Catalysed by 7-cyano-7-deazaguanine reductase: ALSL_0113.

Shikimate pathway, phosphoenolpyruvate + erythrose-4P => chorismate (module M00022, complete in this genome):
Step 1: Phosphoenolpyruvate + D-Erythrose 4-phosphate <=> 2-Dehydro-3-deoxy-D-arabino-heptonate 7-phosphate. Phosphoenolpyruvate + D-Erythrose 4-phosphate + H2O <=> 2-Dehydro-3-deoxy-D-arabino-heptonate 7-phosphate + Orthophosphate (R01826, EC 2.5.1.54). Catalysed by 3-deoxy-7-phosphoheptulonate synthase: ALSL_0290, ALSL_2007.
Step 2: 2-Dehydro-3-deoxy-D-arabino-heptonate 7-phosphate <=> 3-Dehydroquinate. 2-Dehydro-3-deoxy-D-arabino-heptonate 7-phosphate <=> 3-Dehydroquinate + Orthophosphate (R03083, EC 4.2.3.4). Catalysed by 3-dehydroquinate synthase: ALSL_1470.
Step 3: 3-Dehydroquinate <=> 3-Dehydroshikimate. 3-Dehydroquinate <=> 3-Dehydroshikimate + H2O (R03084, EC 4.2.1.10). Catalysed by 3-dehydroquinate dehydratase II: ALSL_0131.
Step 4: 3-Dehydroshikimate <=> Shikimate. Shikimate + NADP+ <=> 3-Dehydroshikimate + NADPH + H+ (R02413, EC 1.1.1.25). Catalysed by shikimate dehydrogenase: ALSL_2676.
Step 5: Shikimate <=> Shikimate 3-phosphate. ATP + Shikimate <=> ADP + Shikimate 3-phosphate (R02412, EC 2.7.1.71). Catalysed by shikimate kinase: ALSL_1469.
Step 6: Shikimate 3-phosphate <=> 5-O-(1-Carboxyvinyl)-3-phosphoshikimate. Phosphoenolpyruvate + Shikimate 3-phosphate <=> Orthophosphate + 5-O-(1-Carboxyvinyl)-3-phosphoshikimate (R03460, EC 2.5.1.19). Catalysed by 3-phosphoshikimate 1-carboxyvinyltransferase: ALSL_0450.
Step 7: 5-O-(1-Carboxyvinyl)-3-phosphoshikimate <=> Chorismate. 5-O-(1-Carboxyvinyl)-3-phosphoshikimate <=> Chorismate + Orthophosphate (R01714, EC 4.2.3.5). Catalysed by chorismate synthase: ALSL_1014.

UDP-MurNAc biosynthesis, Fru-6P => UDP-MurNAc (module M00995, complete in this genome):
Step 1: D-Fructose 6-phosphate <=> D-Glucosamine 6-phosphate. L-Glutamine + D-Fructose 6-phosphate <=> L-Glutamate + D-Glucosamine 6-phosphate (R00768, EC 2.6.1.16). Catalysed by glutamine---fructose-6-phosphate transaminase (isomerizing): ALSL_0345, ALSL_2382.
Step 2: D-Glucosamine 6-phosphate <=> alpha-D-Glucosamine 1-phosphate. alpha-D-Glucosamine 1-phosphate <=> D-Glucosamine 6-phosphate (R02060, EC 5.4.2.10). Catalysed by phosphoglucosamine mutase: ALSL_1821.
Step 3: alpha-D-Glucosamine 1-phosphate <=> N-Acetyl-alpha-D-glucosamine 1-phosphate. Acetyl-CoA + alpha-D-Glucosamine 1-phosphate <=> CoA + N-Acetyl-alpha-D-glucosamine 1-phosphate (R05332, EC 2.3.1.157). Catalysed by bifunctional UDP-N-acetylglucosamine pyrophosphorylase / glucosamine-1-phosphate N-acetyltransferase: ALSL_2368.
Step 4: N-Acetyl-alpha-D-glucosamine 1-phosphate <=> UDP-N-acetyl-alpha-D-glucosamine. UTP + N-Acetyl-alpha-D-glucosamine 1-phosphate <=> Diphosphate + UDP-N-acetyl-alpha-D-glucosamine (R00416, EC 2.7.7.23). Catalysed by bifunctional UDP-N-acetylglucosamine pyrophosphorylase / glucosamine-1-phosphate N-acetyltransferase: ALSL_2368.
